gapfilled_cpd11462_c0 (C-CoMP-STC/GEM-mit1002): Alanine, aspartate and glutamate metabolism
Organism: an organism or community that the file does not name
26 reactions and 28 genes.
The model file names no subsystems; reactions are grouped by the subsystem or pathway that their identifiers have in BiGG, VMH, KEGG or MetaCyc, so a group may be only a fragment of its pathway.

1. N-Acetyl-L-aspartate amidohydrolase (rxn00345_c0), EC 3.5.1.15
   H2O + N-Acetyl-L-aspartate ⇌ Acetate + L-Aspartate  (cytosol)
   Genes: 2912

2. L-Aspartic acid:oxygen oxidoreductase (deaminating) (rxn00262_c0), EC 1.4.3.16, 1.4.3.2
   H2O + O2 + L-Aspartate → NH3 + H2O2 + Oxaloacetate  (cytosol)
   Genes: 2630

3. L-Aspartate:2-oxoglutarate aminotransferase (rxn00260_c0), EC 2.6.1.1
   2-Oxoglutarate + L-Aspartate ⇌ L-Glutamate + Oxaloacetate  (cytosol)
   Genes: 2073 or 2183

4. L-Alanine:2-oxoglutarate aminotransferase (rxn00191_c0), EC 2.6.1.2
   2-Oxoglutarate + L-Alanine ⇌ Pyruvate + L-Glutamate  (cytosol)
   Genes: 2222

5. L-Alanine:glyoxylate aminotransferase (rxn00272_c0), EC 2.6.1.44
   L-Alanine + Glyoxalate ⇌ Pyruvate + Glycine  (cytosol)
   Genes: 1940 or 1527

6. L-Alanine:NAD+ oxidoreductase (deaminating) (rxn00278_c0), EC 1.4.1.1
   H2O + NAD + L-Alanine ⇌ NADH + NH3 + Pyruvate + H+  (cytosol)
   Genes: 2098

7. 4-aminobutyrate transaminase (pyruvate dependent) (rxn24212_c0), EC 2.6.1.-, 2.6.1.19, 2.6.1.96
   Pyruvate + GABA ⇌ L-Alanine + 4-Oxobutanoate  (cytosol)

8. Succinate-semialdehyde:NAD+ oxidoreductase (rxn00508_c0), EC 1.2.1.16, 1.2.1.24
   H2O + NAD + 4-Oxobutanoate → NADH + Succinate + 2 H+  (cytosol)
   Genes: 3868

9. Succinate-semialdehyde:NADP+ oxidoreductase (rxn00509_c0), EC 1.2.1.16, 1.2.1.79
   H2O + NADP + 4-Oxobutanoate ⇌ NADPH + Succinate + 2 H+  (cytosol)

10. 4-Aminobutanoate:2-oxoglutarate aminotransferase (rxn01204_c0), EC 2.6.1.19
   2-Oxoglutarate + GABA ⇌ L-Glutamate + 4-Oxobutanoate  (cytosol)

11. L-glutamine:D-fructose-6-phosphate isomerase (deaminating) (rxn00555_c0), EC 2.6.1.16
   L-Glutamine + D-fructose-6-phosphate ⇌ L-Glutamate + D-Glucosamine phosphate  (cytosol)
   Genes: 3775

12. L-Glutamate:NAD+ oxidoreductase (deaminating) (rxn00182_c0), EC 1.4.1.2, 1.4.1.3, 1.4.1.4
   H2O + NAD + L-Glutamate ⇌ NADH + NH3 + 2-Oxoglutarate + H+  (cytosol)
   Genes: 1953

13. L-Glutamate:NADP+ oxidoreductase (deaminating) (rxn00184_c0), EC 1.4.1.3, 1.4.1.4
   H2O + NADP + L-Glutamate ⇌ NADPH + NH3 + 2-Oxoglutarate + H+  (cytosol)
   Genes: 3136 or 1798 or 3033 or 3034

14. L-Glutamate:NADP+ oxidoreductase (transaminating) (rxn00085_c0), EC 1.4.1.13
   NADP + 2 L-Glutamate ⇌ NADPH + 2-Oxoglutarate + L-Glutamine + H+  (cytosol)
   Genes: 3034 and 3033

15. L-aspartate:L-glutamine amido-ligase (AMP-forming) (rxn00416_c0), EC 6.3.5.4
   H2O + ATP + L-Aspartate + L-Glutamine → PPi + AMP + L-Glutamate + 2 H+ + L-Asparagine  (cytosol)
   Genes: 2756 or 1227

16. L-Glutamate:ammonia ligase (ADP-forming) (rxn00187_c0), EC 6.3.1.2
   ATP + NH3 + L-Glutamate → ADP + Phosphate + L-Glutamine + H+  (cytosol)
   Genes: 3079

17. L-Glutamine amidohydrolase (rxn00189_c0), EC 3.5.1.2, 3.5.1.38, 6.3.5.4
   H2O + L-Glutamine → NH3 + L-Glutamate  (cytosol)
   Genes: 1414 or 2730 or 1413

18. L-glutamate 1-carboxy-lyase (4-aminobutanoate-forming) (rxn00194_c0), EC 4.1.1.15
   L-Glutamate + H+ → CO2 + GABA  (cytosol)
   Genes: 3575

19. (S)-1-pyrroline-5-carboxylate:NADP+ oxidoreductase (rxn00504_c0), EC 1.5.1.12
   2 H2O + NADP + 1-Pyrroline-5-carboxylate ⇌ NADPH + L-Glutamate + H+  (cytosol)
   Genes: 3658 or 617

20. (S)-1-pyrroline-5-carboxylate:NAD+ oxidoreductase (rxn00503_c0), EC 1.5.1.12
   2 H2O + NAD + 1-Pyrroline-5-carboxylate ⇌ NADH + L-Glutamate + H+  (cytosol)

21. L-Asparagine amidohydrolase (rxn00342_c0), EC 3.5.1.1, 3.5.1.38
   H2O + L-Asparagine → NH3 + L-Aspartate  (cytosol)
   Genes: 1767

22. L-Citrulline:L-aspartate ligase (AMP-forming) (rxn01434_c0), EC 6.3.4.5
   ATP + L-Aspartate + Citrulline → PPi + AMP + 2 H+ + L-Argininosuccinate  (cytosol)
   Genes: 454

23. 2-(Nomega-L-arginino)succinate arginine-lyase (fumarate-forming) (rxn00802_c0), EC 4.3.2.1
   L-Argininosuccinate ⇌ L-Arginine + Fumarate  (cytosol)
   Genes: 453

24. L-Aspartate ammonia-lyase (rxn00347_c0), EC 3.5.1.38, 4.3.1.1
   L-Aspartate ⇌ NH3 + Fumarate  (cytosol)

25. aspartate racemase (rxn00348_c0), EC 5.1.1.13
   L-Aspartate ⇌ D-Aspartate  (cytosol)

26. Carbon-dioxide:ammonia ligase (ADP-forming,carbamate-phosphorylating) (rxn00113_c0), EC 6.3.4.16, 6.3.4.16-
   H2O + 2 ATP + CO2 + NH3 → 2 ADP + Phosphate + 3 H+ + Carbamoylphosphate  (cytosol)
   Genes: 928

Genes: 2630, 2756, 1227, 2222, 453, 2912, 1940, 1527, 3775, 1953, 3868, 3079, 928, 1414, 2730, 1413, 3136, 1798, 3033, 3034, 2098, 2073, 2183, 3575, 454, 1767, 3658, 617